A KEGG organism pathway
Organism: Proteiniclasticum sp. QWL-01 (Prokaryotes > Bacteria > Clostridia > Proteiniclasticum)
Derived from the reference map by orthology, which does not show that the pathway is active here.
Only part of this genome's gene assignments is listed here. (part 3 of 4)

[Further reactions]
- Hexanoyl-CoA <=> trans-Hex-2-enoyl-CoA. Hexanoyl-CoA + FAD <=> trans-Hex-2-enoyl-CoA + FADH2 (R04751, EC 1.3.8.1). Catalysed by butyryl-CoA dehydrogenase: P6M73_04560.
- 3-Oxohexanoyl-CoA <=> Butanoyl-CoA + Acetyl-CoA. Acetyl-CoA + Butanoyl-CoA <=> CoA + 3-Oxohexanoyl-CoA (R01177, EC 2.3.1.9). Catalysed by acetyl-CoA C-acetyltransferase: P6M73_04555.
- Butanoyl-CoA <=> Crotonoyl-CoA. Butanoyl-CoA + FAD <=> FADH2 + Crotonoyl-CoA (R01175, EC 1.3.8.1). Catalysed by butyryl-CoA dehydrogenase: P6M73_04560.
- Crotonoyl-CoA <=> (S)-3-Hydroxybutanoyl-CoA. (S)-3-Hydroxybutanoyl-CoA <=> Crotonoyl-CoA + H2O (R03026, EC 4.2.1.150). Catalysed by short-chain-enoyl-CoA hydratase: P6M73_04585.
- Acetoacetyl-CoA <=> Acetyl-CoA. 2 Acetyl-CoA <=> CoA + Acetoacetyl-CoA (R00238, EC 2.3.1.9). Catalysed by acetyl-CoA C-acetyltransferase: P6M73_04555.
- Fumarate <=> (S)-Malate. (S)-Malate <=> Fumarate + H2O (R01082, EC 4.2.1.2). Catalysed by fumarate hydratase subunit alpha: P6M73_02465; fumarate hydratase subunit beta: P6M73_02470.
- Pyruvate <=> Phosphoenolpyruvate. ATP + Pyruvate + H2O <=> AMP + Phosphoenolpyruvate + Orthophosphate (R00199, EC 2.7.9.2). Catalysed by pyruvate, water dikinase: ppsA (P6M73_10560), P6M73_14555, P6M73_14575.
- Pyruvate <=> Phosphoenolpyruvate. ATP + Pyruvate + Orthophosphate <=> AMP + Phosphoenolpyruvate + Diphosphate (R00206, EC 2.7.9.1). Catalysed by pyruvate, orthophosphate dikinase: ppdK (P6M73_06730).
- Succinyl-CoA <=> 2-Oxoglutarate. 2 Reduced ferredoxin + Succinyl-CoA + CO2 + 2 H+ <=> 2 Oxidized ferredoxin + 2-Oxoglutarate + CoA (R01197, EC 1.2.7.11, 1.2.7.3). Catalysed by 2-oxoglutarate/2-oxoacid ferredoxin oxidoreductase subunit alpha: P6M73_02600; 2-oxoglutarate/2-oxoacid ferredoxin oxidoreductase subunit beta: P6M73_02605.
- 2-Oxoglutarate <=> L-Glutamate. L-Glutamate + NADP+ + H2O <=> 2-Oxoglutarate + Ammonia + NADPH + H+ (R00248, EC 1.4.1.13, 1.4.1.4). Catalysed by glutamate dehydrogenase (NADP+): gdhA (P6M73_08935); glutamate synthase (NADPH) small chain: gltA (P6M73_13635).
- L-Glutamate <=> L-threo-3-Methylaspartate. L-threo-3-Methylaspartate <=> L-Glutamate (R00262, EC 5.4.99.1). Catalysed by methylaspartate mutase sigma subunit: glmS (P6M73_02445); methylaspartate mutase epsilon subunit: P6M73_02455.
- L-threo-3-Methylaspartate <=> Mesaconate. L-threo-3-Methylaspartate <=> Mesaconate + Ammonia (R03696, EC 4.3.1.2). Catalysed by methylaspartate ammonia-lyase: P6M73_02460.
- D-Erythrose 4-phosphate + Glycerone phosphate <=> Sedoheptulose 1,7-bisphosphate. Sedoheptulose 1,7-bisphosphate <=> Glycerone phosphate + D-Erythrose 4-phosphate (R01829, EC 4.1.2.13). Catalysed by fructose-bisphosphate aldolase, class I: P6M73_00775.
- GTP <=> Formamidopyrimidine nucleoside triphosphate. GTP + H2O <=> Formamidopyrimidine nucleoside triphosphate (R00428, EC 3.5.4.16). Catalysed by GTP cyclohydrolase IA: folE (P6M73_14525).
- Formamidopyrimidine nucleoside triphosphate <=> 2,5-Diaminopyrimidine nucleoside triphosphate. Formamidopyrimidine nucleoside triphosphate + H2O <=> 2,5-Diaminopyrimidine nucleoside triphosphate + Formate (R05046, EC 3.5.4.16). Catalysed by GTP cyclohydrolase IA: folE.
- 2,5-Diaminopyrimidine nucleoside triphosphate <=> 2,5-Diamino-6-(5'-triphosphoryl-3',4'-trihydroxy-2'-oxopentyl)-amino-4-oxopyrimidine (R05048, EC 3.5.4.16). Catalysed by GTP cyclohydrolase IA: folE.
- 2,5-Diamino-6-(5'-triphosphoryl-3',4'-trihydroxy-2'-oxopentyl)-amino-4-oxopyrimidine <=> 7,8-Dihydroneopterin 3'-triphosphate. 7,8-Dihydroneopterin 3'-triphosphate + H2O <=> 2,5-Diamino-6-(5'-triphosphoryl-3',4'-trihydroxy-2'-oxopentyl)-amino-4-oxopyrimidine (R04639, EC 3.5.4.16). Catalysed by GTP cyclohydrolase IA: folE.
- 7,8-Dihydroneopterin <=> 6-(Hydroxymethyl)-7,8-dihydropterin. 7,8-Dihydroneopterin <=> Glycolaldehyde + 6-(Hydroxymethyl)-7,8-dihydropterin (R03504, EC 4.1.2.25). Catalysed by 7,8-dihydroneopterin aldolase/epimerase/oxygenase: folB (P6M73_14535).
- 6-(Hydroxymethyl)-7,8-dihydropterin <=> 6-Hydroxymethyl-7,8-dihydropterin diphosphate. ATP + 6-(Hydroxymethyl)-7,8-dihydropterin <=> AMP + 6-Hydroxymethyl-7,8-dihydropterin diphosphate (R03503, EC 2.7.6.3). Catalysed by 2-amino-4-hydroxy-6-hydroxymethyldihydropteridine diphosphokinase: folK (P6M73_14540).
- 6-(Hydroxymethyl)-7,8-dihydropterin <=> Dihydropteroate. 6-(Hydroxymethyl)-7,8-dihydropterin + 4-Aminobenzoate <=> Dihydropteroate + H2O (R03066, EC 2.5.1.15). Catalysed by dihydropteroate synthase: folP (P6M73_14530).
- 6-Hydroxymethyl-7,8-dihydropterin diphosphate <=> Dihydropteroate. 6-Hydroxymethyl-7,8-dihydropterin diphosphate + 4-Aminobenzoate <=> Diphosphate + Dihydropteroate (R03067, EC 2.5.1.15). Catalysed by dihydropteroate synthase: folP.
- L-Methionine <=> S-Adenosyl-L-methionine. Orthophosphate + Diphosphate + S-Adenosyl-L-methionine <=> ATP + L-Methionine + H2O (R00177, EC 2.5.1.6). Catalysed by S-adenosylmethionine synthetase: metK (P6M73_04715), metK (P6M73_06480).
- S-Methyl-5-thio-D-ribose 1-phosphate <=> S-Methyl-5-thio-D-ribulose 1-phosphate (R04420, EC 5.3.1.23). Catalysed by methylthioribose-1-phosphate isomerase: P6M73_14245.
- alpha-D-Glucose 6-phosphate <=> beta-D-Glucose 6-phosphate (R02739, EC 5.3.1.9). Catalysed by glucose-6-phosphate isomerase: P6M73_12650.
- L-Glutamate <=> L-Glutamyl-tRNA(Glu). tRNA(Glu) + L-Glutamate + ATP <=> L-Glutamyl-tRNA(Glu) + Diphosphate + AMP (R05578, EC 6.1.1.17). Catalysed by glutamyl-tRNA synthetase: gltX (P6M73_09660).
- D-Ribulose 1-phosphate <=> Glycerone phosphate. D-Ribulose 1-phosphate <=> Glycerone phosphate + Glycolaldehyde (R12696, EC 4.1.2.17). Catalysed by L-fuculose-phosphate aldolase: P6M73_14230.
- 2,5-Diamino-6-(5-phospho-D-ribosylamino)pyrimidin-4(3H)-one <=> 5-Amino-6-(5'-phosphoribosylamino)uracil. 2,5-Diamino-6-(5-phospho-D-ribosylamino)pyrimidin-4(3H)-one + H2O <=> 5-Amino-6-(5'-phosphoribosylamino)uracil + Ammonia (R03459, EC 3.5.4.26). Catalysed by diaminohydroxyphosphoribosylaminopyrimidine deaminase / 5-amino-6-(5-phosphoribosylamino)uracil reductase: ribD (P6M73_14020).
- 5-Amino-6-(5'-phosphoribosylamino)uracil <=> 5-Amino-6-(5'-phospho-D-ribitylamino)uracil. 5-Amino-6-(5'-phospho-D-ribitylamino)uracil + NADP+ <=> 5-Amino-6-(5'-phosphoribosylamino)uracil + NADPH + H+ (R03458, EC 1.1.1.193). Catalysed by diaminohydroxyphosphoribosylaminopyrimidine deaminase / 5-amino-6-(5-phosphoribosylamino)uracil reductase: ribD.
- 5-Amino-6-(1-D-ribitylamino)uracil + L-3,4-Dihydroxybutan-2-one 4-phosphate <=> 6,7-Dimethyl-8-(D-ribityl)lumazine. 5-Amino-6-(1-D-ribitylamino)uracil + L-3,4-Dihydroxybutan-2-one 4-phosphate <=> 6,7-Dimethyl-8-(D-ribityl)lumazine + 2 H2O + Orthophosphate (R04457, EC 2.5.1.78). Catalysed by 6,7-dimethyl-8-ribityllumazine synthase: ribE (P6M73_14005).
- Riboflavin <=> FMN. ATP + Riboflavin <=> ADP + FMN (R00549, EC 2.7.1.26). Catalysed by riboflavin kinase / FMN adenylyltransferase: P6M73_07595.
- FMN <=> FAD. ATP + FMN <=> Diphosphate + FAD (R00161, EC 2.7.7.2). Catalysed by riboflavin kinase / FMN adenylyltransferase: P6M73_07595.
- (3S)-3-Hydroxyadipyl-CoA <=> 3-Oxoadipyl-CoA. (3S)-3-Hydroxyadipyl-CoA + NAD+ <=> 3-Oxoadipyl-CoA + NADH + H+ (R06941, EC 1.1.1.157). Catalysed by 3-hydroxybutyryl-CoA dehydrogenase: P6M73_04295, P6M73_04590.
- 3,4-Dihydroxy-L-phenylalanine <=> 4,5-seco-Dopa. 3,4-Dihydroxy-L-phenylalanine + Oxygen <=> 4,5-seco-Dopa (R08836, EC 1.13.11.-). Catalysed by 4,5-DOPA dioxygenase extradiol: ygiD (P6M73_10410).
- 3-Hydroxy-L-kynurenine <=> 3-Hydroxyanthranilate. 3-Hydroxy-L-kynurenine + H2O <=> 3-Hydroxyanthranilate + L-Alanine (R02668, EC 3.7.1.3). Catalysed by kynureninase: kynU (P6M73_04805).
- Oxaloacetate <=> L-Aspartate. L-Aspartate + 2-Oxoglutarate <=> Oxaloacetate + L-Glutamate (R00355, EC 2.6.1.1). Catalysed by aspartate aminotransferase: P6M73_14585; aspartate aminotransferase: P6M73_13805.
- Anthraniloyl-CoA <=> 2-Methylquinolin-4-ol. Anthraniloyl-CoA + 2 Malonyl-CoA <=> 2-Methylquinolin-4-ol + 3 CO2 + 3 CoA (R12049, EC 2.3.1.-). Catalysed by acyl carrier protein: acpP (P6M73_07330).
- 2-Oxo-3-hydroxy-4-phosphobutanoate <=> O-Phospho-4-hydroxy-L-threonine. O-Phospho-4-hydroxy-L-threonine + 2-Oxoglutarate <=> 2-Oxo-3-hydroxy-4-phosphobutanoate + L-Glutamate (R05085, EC 2.6.1.52). Catalysed by phosphoserine aminotransferase: serC (P6M73_01200).
- D-Glyceraldehyde 3-phosphate <=> 3-Phospho-D-glycerate. D-Glyceraldehyde 3-phosphate + NADP+ + H2O <=> 3-Phospho-D-glycerate + NADPH + H+ (R01058, EC 1.2.1.9). Catalysed by glyceraldehyde-3-phosphate dehydrogenase (NADP+): P6M73_01255.
- IMP <=> Inosine. IMP + H2O <=> Inosine + Orthophosphate (R01126, EC 3.1.3.5). Catalysed by 5'/3'-nucleotidase: surE.
- AMP <=> Adenosine. AMP + H2O <=> Adenosine + Orthophosphate (R00183, EC 3.1.3.5). Catalysed by 5'/3'-nucleotidase: surE.
- Inosine <=> Hypoxanthine. Inosine + Orthophosphate <=> Hypoxanthine + alpha-D-Ribose 1-phosphate (R01863, EC 2.4.2.1). Catalysed by purine-nucleoside phosphorylase: deoD.
- Hypoxanthine <=> Xanthine. Hypoxanthine + NAD+ + H2O <=> Xanthine + NADH + H+ (R01768, EC 1.17.1.4). Catalysed by xanthine dehydrogenase molybdenum-binding subunit: xdhA.
- Thiamin monophosphate <=> Thiamine. Thiamin monophosphate + H2O <=> Thiamine + Orthophosphate (R02135, EC 3.1.3.100). Catalysed by ribosome biogenesis GTPase / thiamine phosphate phosphatase: rsgA (P6M73_01790), rsgA (P6M73_07200).
- UDP-2-acetamido-4-amino-2,4,6-trideoxy-alpha-D-glucose <=> UDP-2-acetamido-4-(D-alanylamino)-2,4,6-trideoxy-alpha-D-glucopyranose. UDP-2-acetamido-4-amino-2,4,6-trideoxy-alpha-D-glucose + D-Alanine <=> UDP-2-acetamido-4-(D-alanylamino)-2,4,6-trideoxy-alpha-D-glucopyranose + H2O (R12557). Catalysed by UDP-N-acetylbacillosamine alanyltransferase: P6M73_07815.
- 2-trans,6-trans-Farnesal <=> Farnesoic acid. 2-trans,6-trans-Farnesal + NAD+ + H2O <=> Farnesoic acid + NADH + H+ (R08146, EC 1.2.1.3). Catalysed by aldehyde dehydrogenase (NAD+): P6M73_10100.
- 5,6-Dihydrouracil <=> 3-Ureidopropionate. 5,6-Dihydrouracil + H2O <=> 3-Ureidopropionate (R02269, EC 3.5.2.2). Catalysed by dihydropyrimidinase: hydA (P6M73_16065).
- (R)-5,6-Dihydrothymine <=> (R)-3-Ureidoisobutyrate. (R)-5,6-Dihydrothymine + H2O <=> (R)-3-Ureidoisobutyrate (R03055, EC 3.5.2.2). Catalysed by dihydropyrimidinase: hydA.
- L-Glutamine <=> Carbamoyl phosphate. 2 ATP + L-Glutamine + HCO3- + H2O <=> 2 ADP + Orthophosphate + L-Glutamate + Carbamoyl phosphate (R00575, EC 6.3.5.5). Catalysed by carbamoyl-phosphate synthase large subunit: carB (P6M73_13895); carbamoyl-phosphate synthase small subunit: carA (P6M73_13900).
- Orotate + 5-Phospho-alpha-D-ribose 1-diphosphate <=> Orotidine 5'-phosphate. Orotidine 5'-phosphate + Diphosphate <=> Orotate + 5-Phospho-alpha-D-ribose 1-diphosphate (R01870, EC 2.4.2.10). Catalysed by orotate phosphoribosyltransferase: pyrE (P6M73_16195).
- Orotidine 5'-phosphate <=> UMP. Orotidine 5'-phosphate <=> UMP + CO2 (R00965, EC 4.1.1.23). Catalysed by orotidine-5'-phosphate decarboxylase: pyrF (P6M73_16190).
- Dethiobiotin <=> Biotin. Dethiobiotin + Sulfur donor + 2 S-Adenosyl-L-methionine + 2 e- + 2 H+ <=> Biotin + 2 L-Methionine + 2 5'-Deoxyadenosine (R01078, EC 2.8.1.6). Catalysed by biotin synthase: hydE (P6M73_16515).
- L-Threonine <=> 2-Oxobutanoate. L-Threonine <=> 2-Oxobutanoate + Ammonia (R00996, EC 4.3.1.19). Catalysed by threonine dehydratase: ilvA (P6M73_07435).
- dTDP <=> dTTP. ATP + dTDP <=> ADP + dTTP (R02093, EC 2.7.4.6). Catalysed by nucleoside-diphosphate kinase: ndk.
- (2R)-O-Phospho-3-sulfolactate <=> (2R)-3-Sulfolactate. (2R)-O-Phospho-3-sulfolactate + H2O <=> (2R)-3-Sulfolactate + Orthophosphate (R05789, EC 3.1.3.71). Catalysed by 2-phosphosulfolactate phosphatase: P6M73_15180.
- L-Arginine <=> L-Ornithine + Urea. L-Arginine + H2O <=> L-Ornithine + Urea (R00551, EC 3.5.3.1). Catalysed by arginase: rocF (P6M73_06525).
- L-Tyrosine <=> 3-(4-Hydroxyphenyl)pyruvate. L-Tyrosine + 2-Oxoglutarate <=> 3-(4-Hydroxyphenyl)pyruvate + L-Glutamate (R00734, EC 2.6.1.1). Catalysed by aspartate aminotransferase: P6M73_14585; aspartate aminotransferase: P6M73_13805.
- Propanoyl-CoA <=> Propenoyl-CoA. Electron-transferring flavoprotein + Propanoyl-CoA <=> Reduced electron-transferring flavoprotein + Propenoyl-CoA (R04432, EC 1.3.8.1). Catalysed by butyryl-CoA dehydrogenase: P6M73_04560.
- GTP <=> (8S)-3',8-Cyclo-7,8-dihydroguanosine 5'-triphosphate. GTP + S-Adenosyl-L-methionine + Reduced acceptor <=> (8S)-3',8-Cyclo-7,8-dihydroguanosine 5'-triphosphate + 5'-Deoxyadenosine + L-Methionine + Acceptor (R09394, EC 4.1.99.22). Catalysed by GTP 3',8-cyclase: moaA (P6M73_09235).
- (8S)-3',8-Cyclo-7,8-dihydroguanosine 5'-triphosphate <=> Precursor Z. (8S)-3',8-Cyclo-7,8-dihydroguanosine 5'-triphosphate + H2O <=> Precursor Z + Diphosphate (R11372, EC 4.6.1.17). Catalysed by cyclic pyranopterin monophosphate synthase: moaC (P6M73_09230).
- L-Serine <=> Pyruvate. L-Serine <=> Pyruvate + Ammonia (R00220, EC 4.3.1.17, 4.3.1.19). Catalysed by L-serine dehydratase: sdaAB (P6M73_05490), sdaAA (P6M73_05495); threonine dehydratase: ilvA.
- UDP-N-acetyl-alpha-D-glucosamine <=> UDP-N-acetyl-2-amino-2-deoxy-D-glucuronate. UDP-N-acetyl-alpha-D-glucosamine + 2 NAD+ + H2O <=> UDP-N-acetyl-2-amino-2-deoxy-D-glucuronate + 2 NADH + 2 H+ (R00421, EC 1.1.1.136). Catalysed by UDP-N-acetyl-D-glucosamine dehydrogenase: P6M73_11470.
- UDP-2-acetamido-2-deoxy-alpha-D-ribo-hex-3-uluronate <=> UDP-2-acetamido-3-amino-2,3-dideoxy-alpha-D-glucuronate. UDP-2-acetamido-2-deoxy-alpha-D-ribo-hex-3-uluronate + L-Glutamate <=> UDP-2-acetamido-3-amino-2,3-dideoxy-alpha-D-glucuronate + 2-Oxoglutarate (R10141, EC 2.6.1.98). Catalysed by UDP-2-acetamido-2-deoxy-ribo-hexuluronate aminotransferase: P6M73_11455.
- N4-Acetylaminobutanal <=> 4-Acetamidobutanoate. N4-Acetylaminobutanal + NAD+ + H2O <=> 4-Acetamidobutanoate + NADH + H+ (R05050, EC 1.2.1.3). Catalysed by aldehyde dehydrogenase (NAD+): P6M73_10100.
- (R)-2-Methylmalate <=> 2-Methylmaleate. (R)-2-Methylmalate <=> 2-Methylmaleate + H2O (R03896, EC 4.2.1.35). Catalysed by 3-isopropylmalate/(R)-2-methylmalate dehydratase large subunit: leuC.
- 2-Methylmaleate <=> D-erythro-3-Methylmalate. 2-Methylmaleate + H2O <=> D-erythro-3-Methylmalate (R03898, EC 4.2.1.35). Catalysed by 3-isopropylmalate/(R)-2-methylmalate dehydratase large subunit: leuC.
- D-erythro-3-Methylmalate <=> 2-Oxobutanoate. 2-Oxobutanoate + CO2 + NADH + H+ <=> D-erythro-3-Methylmalate + NAD+ (R00994, EC 1.1.1.85). Catalysed by 3-isopropylmalate dehydrogenase: leuB.
- UDP-alpha-D-galactose <=> UDP-glucose. UDP-glucose <=> UDP-alpha-D-galactose (R00291, EC 5.1.3.2). Catalysed by UDP-glucose 4-epimerase: galE (P6M73_08240), P6M73_11400, galE (P6M73_14770).
- 2,5-Dioxopentanoate <=> 2-Oxoglutarate. 2,5-Dioxopentanoate + NADP+ + H2O <=> 2-Oxoglutarate + NADPH + H+ (R00264, EC 1.2.1.3). Catalysed by aldehyde dehydrogenase (NAD+): P6M73_10100.
- (S)-1-Pyrroline-5-carboxylate <=> L-Proline. L-Proline + NAD+ <=> (S)-1-Pyrroline-5-carboxylate + NADH + H+ (R01248, EC 1.5.1.2). Catalysed by pyrroline-5-carboxylate reductase: proC.
- 3-Phosphonooxypyruvate <=> O-Phospho-L-serine. O-Phospho-L-serine + 2-Oxoglutarate <=> 3-Phosphonooxypyruvate + L-Glutamate (R04173, EC 2.6.1.52). Catalysed by phosphoserine aminotransferase: serC.
- Chorismate <=> Prephenate (R01715, EC 5.4.99.5). Catalysed by chorismate mutase: aroH (P6M73_08945).
- Phenylpyruvate <=> L-Phenylalanine. L-Phenylalanine + 2-Oxoglutarate <=> Phenylpyruvate + L-Glutamate (R00694, EC 2.6.1.1). Catalysed by aspartate aminotransferase: P6M73_14585; aspartate aminotransferase: P6M73_13805.
- alpha-D-Glucose 6-phosphate <=> D-Glucose 1-phosphate. D-Glucose 1-phosphate <=> alpha-D-Glucose 6-phosphate (R00959, EC 5.4.2.2). Catalysed by phosphoglucomutase: P6M73_09330.
- Phosphatidate <=> CDP-diacylglycerol. CTP + Phosphatidate <=> Diphosphate + CDP-diacylglycerol (R01799, EC 2.7.7.41). Catalysed by phosphatidate cytidylyltransferase: P6M73_07515.
- L-Ornithine <=> D-Ornithine (R00672, EC 5.1.1.12). Catalysed by ornithine racemase: orr (P6M73_15830).
- UDP-N-acetyl-alpha-D-glucosamine <=> UDP-N-acetyl-D-mannosamine (R00420, EC 5.1.3.14). Catalysed by UDP-N-acetylglucosamine 2-epimerase (non-hydrolysing): wecB (P6M73_11445).
- D-Ribose 5-phosphate + D-Glyceraldehyde 3-phosphate + L-Glutamine <=> Pyridoxal phosphate. D-Ribose 5-phosphate + D-Glyceraldehyde 3-phosphate + L-Glutamine <=> Pyridoxal phosphate + L-Glutamate + 3 H2O + Orthophosphate (R10089, EC 4.3.3.6). Catalysed by pyridoxal 5'-phosphate synthase pdxS subunit: pdxS (P6M73_06335); pyridoxal 5'-phosphate synthase pdxT subunit: pdxT (P6M73_06340).
- 2-Oxoadipate <=> Glutaryl-CoA. 2-Oxoadipate + CoA + NAD+ <=> Glutaryl-CoA + CO2 + NADH + H+ (R01933, EC 1.2.1.-). Catalysed by dihydrolipoyl dehydrogenase: lpdA.
- Malonyl-[acyl-carrier protein] + Hexadecanoyl-[acp] <=> 3-Oxostearoyl-[acp]. Hexadecanoyl-[acp] + Malonyl-[acyl-carrier protein] <=> 3-Oxostearoyl-[acp] + Acyl-carrier protein + CO2 (R07762, EC 2.3.1.179). Catalysed by 3-oxoacyl-[acyl-carrier-protein] synthase II: fabF.
- 3-Oxostearoyl-[acp] <=> (3R)-3-Hydroxyoctadecanoyl-[acyl-carrier protein]. 3-Oxostearoyl-[acp] + NADPH + H+ <=> (3R)-3-Hydroxyoctadecanoyl-[acyl-carrier protein] + NADP+ (R07763, EC 1.1.1.100). Catalysed by 3-oxoacyl-[acyl-carrier protein] reductase: fabG, P6M73_09555.
- (3R)-3-Hydroxyoctadecanoyl-[acyl-carrier protein] <=> (2E)-Octadecenoyl-[acp]. (3R)-3-Hydroxyoctadecanoyl-[acyl-carrier protein] <=> (2E)-Octadecenoyl-[acp] + H2O (R07764, EC 2.3.1.-, 4.2.1.-). Catalysed by 3-hydroxyacyl-[acyl-carrier-protein] dehydratase: fabZ.
- Octanoic acid <=> [Lipoyl-carrier protein E2]-N6-octanoyl-L-lysine. ATP + Octanoic acid + Lipoyl-carrier protein E2 <=> [Lipoyl-carrier protein E2]-N6-octanoyl-L-lysine + AMP + Diphosphate (R12429, EC 6.3.1.20). Catalysed by lipoate---protein ligase: P6M73_01260, P6M73_10440.
- CoA <=> Acyl-carrier protein. CoA + Apo-[acyl-carrier protein] <=> Adenosine 3',5'-bisphosphate + Acyl-carrier protein (R01625, EC 2.7.8.7). Catalysed by holo-[acyl-carrier protein] synthase: acpS (P6M73_13730).
- Butanoyl-CoA <=> Acetoacetyl-CoA. Butanoyl-CoA + Acetoacetate <=> Butanoic acid + Acetoacetyl-CoA (R01365, EC 2.8.3.9). Catalysed by acetate CoA/acetoacetate CoA-transferase alpha subunit: P6M73_04575; acetate CoA/acetoacetate CoA-transferase beta subunit: P6M73_04580.
- Acetoacetyl-CoA <=> Acetoacetate. Acetoacetyl-CoA + Acetate <=> Acetoacetate + Acetyl-CoA (R01359, EC 2.8.3.8). Catalysed by acetate CoA/acetoacetate CoA-transferase alpha subunit: P6M73_04575; acetate CoA/acetoacetate CoA-transferase beta subunit: P6M73_04580.
- Acetoacetyl-CoA <=> (S)-3-Hydroxybutanoyl-CoA. (S)-3-Hydroxybutanoyl-CoA + NADP+ <=> Acetoacetyl-CoA + NADPH + H+ (R01976, EC 1.1.1.157). Catalysed by 3-hydroxybutyryl-CoA dehydrogenase: P6M73_04295, P6M73_04590.
- Crotonoyl-CoA <=> Butanoyl-CoA. Butanoyl-CoA + NAD+ <=> Crotonoyl-CoA + NADH + H+ (R01171, EC 1.3.1.44). Catalysed by enoyl-[acyl-carrier protein] reductase / trans-2-enoyl-CoA reductase (NAD+): fabV.
- Propanoyl-CoA <=> Propanoyl phosphate. Propanoyl-CoA + Orthophosphate <=> Propanoyl phosphate + CoA (R00921, EC 2.3.1.8). Catalysed by phosphate acetyltransferase: pta.
- L-Glutamate <=> L-Glutamine. L-Glutamine + H2O <=> L-Glutamate + Ammonia (R00256, EC 3.5.1.2, 6.3.5.5). Catalysed by glutaminase: glsA (P6M73_16600); carbamoyl-phosphate synthase large subunit: carB; carbamoyl-phosphate synthase small subunit: carA.
- L-Glutamate <=> D-Glutamate (R00260, EC 5.1.1.3). Catalysed by glutamate racemase: murI (P6M73_15250).
- 2-Oxoglutarate <=> L-Glutamate. 2 L-Glutamate + NADP+ <=> L-Glutamine + 2-Oxoglutarate + NADPH + H+ (R00114, EC 1.4.1.13). Catalysed by glutamate synthase (NADPH) small chain: gltA.
- (4R)-4-Hydroxy-2-oxoglutarate <=> L-erythro-4-Hydroxyglutamate. L-erythro-4-Hydroxyglutamate + 2-Oxoglutarate <=> (4R)-4-Hydroxy-2-oxoglutarate + L-Glutamate (R05052, EC 2.6.1.1). Catalysed by aspartate aminotransferase: P6M73_14585; aspartate aminotransferase: P6M73_13805.
- Glycine <=> L-Threonine. L-Threonine <=> Glycine + Acetaldehyde (R00751, EC 4.1.2.48). Catalysed by threonine aldolase: ltaE (P6M73_01115).
- Ammonia <=> Hydroxylamine. Ammonia + NAD+ + H2O <=> Hydroxylamine + NADH + H+ (R00143, EC 1.7.99.1). Catalysed by hydroxylamine reductase: hcp (P6M73_06530).
- Ammonia <=> Carbamoyl phosphate. ATP + Ammonia + HCO3- <=> ADP + Carbamoyl phosphate + H2O (R00150, EC 2.7.2.2). Catalysed by carbamate kinase: arcC (P6M73_16085).
- Acetaldehyde <=> Acetate. Acetaldehyde + NAD+ + H2O <=> Acetate + NADH + H+ (R00710, EC 1.2.1.3). Catalysed by aldehyde dehydrogenase (NAD+): P6M73_10100.
- Acetyl phosphate <=> Acetate. Acetyl phosphate + H2O <=> Acetate + Orthophosphate (R00317, EC 3.6.1.7). Catalysed by acylphosphatase: P6M73_06280.
- L-Cysteate <=> 3-Sulfopyruvate. L-Cysteate + 2-Oxoglutarate <=> 3-Sulfopyruvate + L-Glutamate (R02433, EC 2.6.1.1). Catalysed by aspartate aminotransferase: P6M73_14585; aspartate aminotransferase: P6M73_13805.
- Pyruvate <=> Mercaptopyruvate. Mercaptopyruvate + Thioredoxin <=> Hydrogen sulfide + Pyruvate + Thioredoxin disulfide (R03105, EC 2.8.1.2). Catalysed by thiosulfate/3-mercaptopyruvate sulfurtransferase: P6M73_09820.
- 3-Sulfinylpyruvate <=> 3-Sulfino-L-alanine. 3-Sulfino-L-alanine + 2-Oxoglutarate <=> 3-Sulfinylpyruvate + L-Glutamate (R02619, EC 2.6.1.1). Catalysed by aspartate aminotransferase: P6M73_14585; aspartate aminotransferase: P6M73_13805.
- Mercaptopyruvate <=> L-Cysteine. L-Cysteine + 2-Oxoglutarate <=> Mercaptopyruvate + Glutamate (R00896, EC 2.6.1.1). Catalysed by aspartate aminotransferase: P6M73_14585; aspartate aminotransferase: P6M73_13805.
- Phosphoenolpyruvate <=> Pyruvate. Nucleoside triphosphate + Pyruvate <=> NDP + Phosphoenolpyruvate (R02320, EC 2.7.1.40). Catalysed by pyruvate kinase: pyk.
- 2-Oxoglutarate <=> Succinyl-CoA. 2-Oxoglutarate + CoA + NAD+ <=> Succinyl-CoA + CO2 + NADH + H+ (R08549, EC 1.2.1.105). Catalysed by dihydrolipoyl dehydrogenase: lpdA.
- D-Glutamate <=> D-Glutamine. D-Glutamine + H2O <=> D-Glutamate + Ammonia (R01579, EC 3.5.1.2). Catalysed by glutaminase: glsA.
- 2-Methylpropanoyl-CoA <=> 2-Methylprop-2-enoyl-CoA. 2-Methylpropanoyl-CoA + Acceptor <=> 2-Methylprop-2-enoyl-CoA + Reduced acceptor (R02661, EC 1.3.8.1). Catalysed by butyryl-CoA dehydrogenase: P6M73_04560.
- (S)-Methylmalonate semialdehyde <=> Methylmalonate. (S)-Methylmalonate semialdehyde + NAD+ + H2O <=> Methylmalonate + NADH + H+ (R03869, EC 1.2.1.3). Catalysed by aldehyde dehydrogenase (NAD+): P6M73_10100.
- D-Fructose 6-phosphate <=> D-Fructose 1,6-bisphosphate. Diphosphate + D-Fructose 6-phosphate <=> Orthophosphate + D-Fructose 1,6-bisphosphate (R00764, EC 2.7.1.90). Catalysed by ATP-dependent phosphofructokinase / diphosphate-dependent phosphofructokinase: P6M73_05575, P6M73_14045.
- GDP <=> GTP. GTP + Pyruvate <=> GDP + Phosphoenolpyruvate (R00430, EC 2.7.1.40). Catalysed by pyruvate kinase: pyk.
- Guanine <=> GMP. GMP + Diphosphate <=> Guanine + 5-Phospho-alpha-D-ribose 1-diphosphate (R01229, EC 2.4.2.8). Catalysed by hypoxanthine phosphoribosyltransferase: hpt (P6M73_06860), hpt (P6M73_14185).
- Xanthine <=> Xanthosine 5'-phosphate. Xanthosine 5'-phosphate + Diphosphate <=> Xanthine + 5-Phospho-alpha-D-ribose 1-diphosphate (R02142, EC 2.4.2.8). Catalysed by hypoxanthine phosphoribosyltransferase: hpt.
- Xanthosine 5'-phosphate <=> Xanthosine. Xanthosine 5'-phosphate + H2O <=> Xanthosine + Orthophosphate (R02719, EC 3.1.3.5). Catalysed by 5'/3'-nucleotidase: surE.
- Xanthosine <=> Xanthine. Xanthosine + Orthophosphate <=> Xanthine + alpha-D-Ribose 1-phosphate (R02297, EC 2.4.2.1). Catalysed by purine-nucleoside phosphorylase: deoD.
- dGTP <=> dGMP. dGTP + H2O <=> dGMP + Diphosphate (R01855, EC 3.6.1.-). Catalysed by XTP/dITP diphosphohydrolase: rdgB (P6M73_12565).
- Deoxyguanosine <=> dGMP. dGMP + H2O <=> Deoxyguanosine + Orthophosphate (R01968, EC 3.1.3.5). Catalysed by 5'/3'-nucleotidase: surE.
- Deoxyguanosine <=> Guanine. Deoxyguanosine + Orthophosphate <=> Guanine + 2-Deoxy-D-ribose 1-phosphate (R01969, EC 2.4.2.1). Catalysed by purine-nucleoside phosphorylase: deoD.
- Tetrahydrofolate <=> Folinic acid. Folinic acid + L-Glutamate <=> Tetrahydrofolate + N-Formyl-L-glutamate (R03189, EC 2.1.2.5). Catalysed by glutamate formiminotransferase / 5-formyltetrahydrofolate cyclo-ligase: ftcD.
- Folinic acid <=> 5,10-Methenyltetrahydrofolate. ATP + Folinic acid + H+ <=> ADP + Orthophosphate + 5,10-Methenyltetrahydrofolate (R02301, EC 6.3.3.2). Catalysed by glutamate formiminotransferase / 5-formyltetrahydrofolate cyclo-ligase: ftcD.
- Tetrahydrofolate <=> 10-Formyltetrahydrofolate. L-Methionyl-tRNA + 10-Formyltetrahydrofolate <=> Tetrahydrofolate + N-Formylmethionyl-tRNA (R03940, EC 2.1.2.9). Catalysed by methionyl-tRNA formyltransferase: fmt (P6M73_07170).
- Tetrahydrofolate <=> 5,10-Methenyltetrahydrofolate. 5'-Phosphoribosylglycinamide + 5,10-Methenyltetrahydrofolate + H2O <=> 5'-Phosphoribosyl-N-formylglycinamide + Tetrahydrofolate (R04326, EC 2.1.2.2). Catalysed by phosphoribosylglycinamide formyltransferase 1: P6M73_09580.
- Thiosulfate <=> Sulfite. Thiosulfate + Cyanide ion <=> Sulfite + Thiocyanate (R01931, EC 2.8.1.1). Catalysed by thiosulfate/3-mercaptopyruvate sulfurtransferase: P6M73_09820.
- Adenosine <=> Adenine. Adenosine + Orthophosphate <=> Adenine + alpha-D-Ribose 1-phosphate (R01561, EC 2.4.2.1). Catalysed by purine-nucleoside phosphorylase: deoD.
- dATP <=> dADP. dATP + Pyruvate <=> dADP + Phosphoenolpyruvate (R01138, EC 2.7.1.40). Catalysed by pyruvate kinase: pyk.
- dAMP <=> Deoxyadenosine. dAMP + H2O <=> Deoxyadenosine + Orthophosphate (R02088, EC 3.1.3.5). Catalysed by 5'/3'-nucleotidase: surE.
- Deoxyadenosine <=> Adenine. Deoxyadenosine + Orthophosphate <=> Adenine + 2-Deoxy-D-ribose 1-phosphate (R02557, EC 2.4.2.1). Catalysed by purine-nucleoside phosphorylase: deoD.
- Hypoxanthine <=> Adenine. Adenine + H2O <=> Hypoxanthine + Ammonia (R01244, EC 3.5.4.2). Catalysed by adenine deaminase: ade (P6M73_16285).
- Hypoxanthine <=> Deoxyinosine. Deoxyinosine + Orthophosphate <=> Hypoxanthine + 2-Deoxy-D-ribose 1-phosphate (R02748, EC 2.4.2.1). Catalysed by purine-nucleoside phosphorylase: deoD.
- IMP <=> Hypoxanthine. IMP + Diphosphate <=> Hypoxanthine + 5-Phospho-alpha-D-ribose 1-diphosphate (R01132, EC 2.4.2.8). Catalysed by hypoxanthine phosphoribosyltransferase: hpt.
- Dimethylallyl diphosphate <=> tRNA containing 6-isopentenyladenosine. Dimethylallyl diphosphate + tRNA adenine <=> Diphosphate + tRNA containing 6-isopentenyladenosine (R01122, EC 2.5.1.75). Catalysed by tRNA dimethylallyltransferase: miaA (P6M73_08980).
- D-Fructose <=> D-Fructose 6-phosphate. ATP + D-Fructose <=> ADP + D-Fructose 6-phosphate (R00760, EC 2.7.1.4). Catalysed by fructokinase: P6M73_14075.
- D-Fructose 1-phosphate <=> Glycerone phosphate. D-Fructose 1-phosphate <=> Glycerone phosphate + D-Glyceraldehyde (R02568, EC 4.1.2.13). Catalysed by fructose-bisphosphate aldolase, class I: P6M73_00775.
- beta-D-Glucose <=> beta-D-Glucose 6-phosphate. ATP + beta-D-Glucose <=> ADP + beta-D-Glucose 6-phosphate (R01600, EC 2.7.1.2). Catalysed by glucokinase: P6M73_13865.
- alpha-D-Glucose <=> Dextrin. Dextrin + H2O <=> D-Glucose + Dextrin (R01791, EC 3.2.1.10). Catalysed by oligo-1,6-glucosidase: P6M73_02910, P6M73_16320.
- alpha-D-Glucose 6-phosphate <=> alpha-D-Glucose. Protein N(pi)-phospho-L-histidine + D-Glucose <=> Protein histidine + alpha-D-Glucose 6-phosphate (R02738, EC 2.7.1.199). Catalysed by sugar PTS system EIIA component: P6M73_09300, P6M73_12305.
- CMP <=> Cytidine. CMP + H2O <=> Cytidine + Orthophosphate (R00511, EC 3.1.3.5). Catalysed by 5'/3'-nucleotidase: surE.
- Uridine <=> Uracil. Uridine + H2O <=> Uracil + D-Ribose (R01080, EC 3.2.2.3, 3.2.2.8). Catalysed by pyrimidine-specific ribonucleoside hydrolase: P6M73_08385.

This pathway is Metabolic pathways - Proteiniclasticum sp. QWL-01.
KEGG pathway proq01100
